Glycosaminoglycan degradation in Treponema brennaborense (strain DSM 12168 / CIP 105900 / DD5/3)
Subsystem of Path2Models BMID000000140286, a genome-scale metabolic model of Treponema brennaborense (strain DSM 12168 / CIP 105900 / DD5/3). It holds 2 reactions and 1 gene.
The model assigns no subsystems; reactions are grouped by the KEGG pathway of their KEGG reaction, so a group may be only a fragment of its pathway. Arrows are two-way because the pipeline did not curate directions.

1. R07809_c (MNXR17571_i), EC 3.2.1.52
   H2O + MNXM9280 <=> N-acetyl-D-galactosamine + MNXM9325  (intracellular)
   Genes: Trebr_1627

2. R07810_c (MNXR17572_i), EC 3.2.1.52
   H2O + MNXM7904 <=> N-acetyl-D-galactosamine + MNXM9325  (intracellular)
   Genes: Trebr_1627